Cardiolipin Biosynthesis CL(i-13:0/i-12:0/18:2(9Z,11Z)/i-18:0) (SMP0056897, PW057818)

Organism: Homo sapiens
Category: Metabolite Pathway / Disease

Reactions
1. NADH + Dihydroxyacetone phosphate + Hydrogen Ion => NAD + Glycerol 3-phosphate; catalyst: Glycerol-3-phosphate dehydrogenase [NAD(+)], cytoplasmic (GPD1)
2. Isotridecanoyl-CoA + Glycerol 3-phosphate => Coenzyme A + LPA(i-13:0/0:0); catalyst: Glycerol-3-phosphate acyltransferase 1, mitochondrial (GPAM)
3. LPA(i-13:0/0:0) + Isododecanoyl-CoA => Coenzyme A + PA(i-13:0/i-12:0); catalyst: 1-acyl-sn-glycerol-3-phosphate acyltransferase epsilon (AGPAT5)
4. Cytidine triphosphate + PA(i-13:0/i-12:0) => CDP-DG(i-13:0/i-12:0) + Pyrophosphate; catalyst: Phosphatidate cytidylyltransferase 2 (CDS2); EC 2.7.7.41
5. CDP-DG(i-13:0/i-12:0) + Glycerol 3-phosphate => Cytidine monophosphate + PGP(i-13:0/i-12:0); catalyst: CDP-diacylglycerol--glycerol-3-phosphate 3-phosphatidyltransferase, mitochondrial (PGS1); EC 2.7.8.5
6. Water + PGP(i-13:0/i-12:0) => PG(i-13:0/i-12:0) + Phosphate; catalyst: Phosphatidylglycerophosphatase and protein-tyrosine phosphatase 1 (PTPMT1)
7. PG(i-13:0/i-12:0) + CDP-DG(18:2(9Z,11Z)/i-18:0) => CL(i-13:0/i-12:0/18:2(9Z,11Z)/i-18:0) + Cytidine monophosphate; catalyst: Cardiolipin synthase (CRLS1)

Linked pathways
Glycolysis via Dihydroxyacetone phosphate

Proteins
Phosphatidate cytidylyltransferase 2 (CDS2, O95674); Cardiolipin synthase (CRLS1, Q9UJA2); CDP-diacylglycerol--glycerol-3-phosphate 3-phosphatidyltransferase, mitochondrial (PGS1, Q32NB8); Glycerol-3-phosphate acyltransferase 1, mitochondrial (GPAM, Q9HCL2); Glycerol-3-phosphate dehydrogenase [NAD(+)], cytoplasmic (GPD1, P21695); Phosphatidylglycerophosphatase and protein-tyrosine phosphatase 1 (PTPMT1, Q8WUK0); 1-acyl-sn-glycerol-3-phosphate acyltransferase epsilon (AGPAT5, Q9NUQ2)

Metabolites
CDP-DG(18:2(9Z,11Z)/i-18:0); CDP-DG(i-13:0/i-12:0); CL(i-13:0/i-12:0/18:2(9Z,11Z)/i-18:0); Coenzyme A; Cytidine monophosphate; Cytidine triphosphate; Dihydroxyacetone phosphate; Glycerol 3-phosphate; Hydrogen Ion; Isododecanoyl-CoA; Isotridecanoyl-CoA; LPA(i-13:0/0:0); NAD; NADH; PA(i-13:0/i-12:0); PG(i-13:0/i-12:0); PGP(i-13:0/i-12:0); Phosphate; Pyrophosphate; Water

Description
Cardiolipin (CL) is an important component of the inner mitochondrial membrane where it constitutes about 20% of the total lipid composition. It is essential for the optimal function of numerous enzymes that are involved in mitochondrial energy metabolism. (Wikipedia) Cardiolipin biosynthesis occurs mainly in the mitochondria, but there also exists an alternative synthesis route for CDP-diacylglycerol that takes place in the endoplasmic reticulum. This second route may supplement this pathway. All membrane-localized enzymes are coloured dark green in the image. First, dihydroxyacetone phosphate (or glycerone phosphate) from glycolysis is used by the cytosolic enzyme glycerol-3-phosphate dehydrogenase [NAD(+)] to synthesize sn-glycerol 3-phosphate. Second, the mitochondrial outer membrane enzyme glycerol-3-phosphate acyltransferase esterifies an acyl-group to the sn-1 position of sn-glycerol 3-phosphate to form 1-acyl-sn-glycerol 3-phosphate (lysophosphatidic acid or LPA). Third, the enzyme 1-acyl-sn-glycerol-3-phosphate acyltransferase converts LPA into phosphatidic acid (PA or 1,2-diacyl-sn-glycerol 3-phosphate) by esterifying an acyl-group to the sn-2 position of the glycerol backbone. PA is then transferred to the inner mitochondrial membrane to continue cardiolipin synthesis. Fourth, magnesium-dependent phosphatidate cytidylyltransferase catalyzes the conversion of PA into CDP-diacylglycerol. Fifth, CDP-diacylglycerol--glycerol-3-phosphate 3-phosphatidyltransferase synthesizes phosphatidylglycerophosphate (PGP). Sixth, phosphatidylglycerophosphatase and protein-tyrosine phosphatase dephosphorylates PGP to form phosphatidylglycerol (PG). Last, cardiolipin synthase catalyzes the synthesis of cardiolipin by transferring a phosphatidyl group from a second CDP-diacylglycerol to PG. It requires a divalent metal cation cofactor. Newly synthesized cardiolipins undergo remodeling, a process carried out by the enzyme tafazzin. A mutated tafazzin gene disrupts this post-synthetic remodeling and causes Barth syndrome (BTHS), an X-linked human disease (PMID: 16973164). BTHS patients seem to lack acyl specificity and consequently, many potential cardiolipin species can exist (PMID: 16226238).

References
PMID 16678169, PMID 21173190, PMID 22409430, PMID 18238778, PMID 16460752, PMID 24549054, PMID 7772607, PMID 14702039, PMID 17974005